Cardiolipin Biosynthesis CL(16:1(9Z)/16:1(11Z)/16:1(9Z)/22:1(9Z)) (SMP0011952, PW012810)

Organism: Saccharomyces cerevisiae
Category: Metabolic

Summary:
The biosynthesis of cardiolipin (CL) begins in the endoplasmic reticulum. Glycerone phosphate interacts with an NADPH resulting in the release of NADP and glycerol 3-phosphate. Glycerol 3-phosphate reacts with glycerol-3-phosphate O-acyltransferase resulting in the release of 1-acyl-sn-glycerol 3-phosphate (lysophosphatidic acid or LysoPA). The resulting compound reacts with an acyl-CoA via lysophosphatidate acyltransferase, resulting in the release of a phosphatidic acid (PA or 1,2-diacyl-sn-glycerol 3-phosphate). Phosphatidic acid is transported to the mitochondrial outer membrane. Once in, it gets transported into the mitochondrial inner membrane. The phosphatidic acid reacts with cytidine triphosphate through a phosphatidate cytidyltransferase resulting in the release of a CDP-diacylglycerol (CDP-DG). The resulting compound reacts with a glycerol 3-phosphate through a CDP-diacylglycerol-glycerol-3-phosphate 3-phosphatidyltransferase resulting in the release of cytidine monophosphate and phosphatidylglycerophosphate (PGP). PGP reacts with phosphatidylglycerophosphatase GEP4 resulting in the release of phosphatidylglycerol (PG). PG reacts with a CDP-DG through a cardiolipin synthase resulting in the release of CL and cytidine monophosphate. Cardiolipin remodelling begins with the removal of an acyl chain to form 1-monolysocardiolipin (1-MLCL) via the lipase Cld1p. This is followed by the enzyme Taz1p transferring an acyl chain from a phospholipid (e.g. phosphatidylcholine) to reform cardiolipin.

Steps:
1. Hydrogen Ion + Glycerone phosphate + NADPH => NADP + Glycerol 3-phosphate
2. (2E)-Hexadecenoyl-CoA + Glycerol 3-phosphate => Coenzyme A + 1-palmitoylglycerol 3-phosphate; catalyst: Glycerol-3-phosphate O-acyltransferase (GPT2, SCT1)
3. Palmityl-CoA + 1-palmitoylglycerol 3-phosphate => Coenzyme A + PA(16:1(9Z)/16:1(11Z)); catalyst: oleoyl-CoA: lysophosphatidate acyltransferase (LOA1, ALE1, TGL4, SLC1, TGL5)
4. Transport: PA(16:1(9Z)/16:1(11Z)) [Endoplasmic Reticulum] => PA(16:1(9Z)/16:1(11Z)) [Mitochondrial Outer Membrane]; transporter: ERMES COMPLEX (MMM1, MDM12, MDM10, MDM34)
5. Transport: PA(16:1(9Z)/16:1(11Z)) [Mitochondrial Outer Membrane] => PA(16:1(9Z)/16:1(11Z)) [Inner Membrane]; transporter: Ups1/Mdm35p heterodimer (UPS1, MDM35)
6. Cytidine triphosphate + Hydrogen Ion + PA(16:1(9Z)/16:1(11Z)) => CDP-DG(16:1(9Z)/16:1(11Z)) + Pyrophosphate; catalyst: Phosphatidate cytidylyltransferase (CDS1, TAM41); EC 2.7.7.41
7. CDP-DG(16:1(9Z)/16:1(11Z)) + Glycerol 3-phosphate => Cytidine monophosphate + Hydrogen Ion + PGP(16:1(9Z)/16:1(11Z)); catalyst: CDP-diacylglycerol--glycerol-3-phosphate 3-phosphatidyltransferase (PGS1); EC 2.7.8.5
8. Water + PGP(16:1(9Z)/16:1(11Z)) => Phosphate + PG(16:1(9Z)/16:1(11Z)); catalyst: Phosphatidylglycerophosphatase GEP4, mitochondrial (GEP4); EC 3.1.3.27
9. CDP-DG(16:1(9Z)/22:1(9Z)) + PG(16:1(9Z)/16:1(11Z)) => Cytidine monophosphate + Hydrogen Ion + CL(16:1(9Z)/16:1(11Z)/16:1(9Z)/22:1(9Z)); catalyst: Cardiolipin synthase (CMP-forming) (CRD1); EC 2.7.8.41
10. CL(16:1(9Z)/16:1(11Z)/16:1(9Z)/22:1(9Z)) => CL(16:1(9Z)/16:1(11Z)/16:1(9Z)/22:1(9Z)) (the change is not specified)
11. CL(16:1(9Z)/16:1(11Z)/16:1(9Z)/22:1(9Z)) => 1-MLCL(0:0/16:0/16:0/16:0); catalyst: lipase Cldp1 (CENPK1137D_3078)
12. 1-MLCL(0:0/16:0/16:0/16:0) => 2-MLCL(16:0/16:0/16:0/0:0)
13. 2-MLCL(16:0/16:0/16:0/0:0) => 2-MLCL(16:0/16:0/16:0/0:0) (the change is not specified)
14. 2-MLCL(16:0/16:0/16:0/0:0) => CL(16:1(9Z)/16:1(11Z)/16:1(9Z)/22:1(9Z)); catalyst: transacylase Taz1p (CENPK1137D_1833)

Proteins:
Glycerol-3-phosphate O-acyltransferase 2 (GPT2, P36148); Glycerol-3-phosphate O-acyltransferase 1 (SCT1, P32784); acyl-CoA:lyso-phospholipid acyltransferase (ALE1, Q08548); Probable 1-acyl-sn-glycerol-3-phosphate acyltransferase (SLC1, P33333); Lipase 4 (TGL4, P36165); Lysophosphatidic acid:oleoyl-CoA acyltransferase 1 (LOA1, Q06508); Lipase 5 (TGL5, Q12043); CDP-diacylglycerol--glycerol-3-phosphate 3-phosphatidyltransferase (PGS1, P25578); Phosphatidate cytidylyltransferase, mitochondrial (TAM41, P53230); Phosphatidylglycerophosphatase GEP4, mitochondrial (GEP4, P38812); Protein UPS1, mitochondrial (UPS1, Q05776); Mitochondrial distribution and morphology protein 34 (MDM34, P53083); Phosphatidate cytidylyltransferase (CDS1, P38221); Mitochondrial distribution and morphology protein 35 (MDM35, O60200); Maintenance of mitochondrial morphology protein 1 (MMM1, P41800); Mitochondrial distribution and morphology protein 10 (MDM10, P18409); Mitochondrial distribution and morphology protein 12 (MDM12, Q92328); Cardiolipin synthase (CMP-forming) (CRD1, Q07560); lipase Cldp1 (CENPK1137D_3078, N1P9W4); transacylase Taz1p (CENPK1137D_1833, N1NWI7)

Metabolites:
(2E)-Hexadecenoyl-CoA; 1-MLCL(0:0/16:0/16:0/16:0); 1-palmitoylglycerol 3-phosphate; 2-MLCL(16:0/16:0/16:0/0:0); CDP-DG(16:1(9Z)/16:1(11Z)); CDP-DG(16:1(9Z)/22:1(9Z)); CL(16:1(9Z)/16:1(11Z)/16:1(9Z)/22:1(9Z)); Coenzyme A; Cytidine monophosphate; Cytidine triphosphate; Glycerol 3-phosphate; Glycerone phosphate; Hydrogen Ion; NADP; NADPH; PA(16:1(9Z)/16:1(11Z)); PG(16:1(9Z)/16:1(11Z)); PGP(16:1(9Z)/16:1(11Z)); Palmityl-CoA; Phosphate; Pyrophosphate; Water

References:
PMID 24184646